One subsystem of SRR9205791.asm1 (Gibbons-Lab/2021_microbiome_course_data), a genome-scale metabolic model of an organism or community that the file does not name: 36 reactions and 15 genes.
The model file names no subsystems; reactions are grouped by the subsystem or pathway that their identifiers have in BiGG, VMH, KEGG or MetaCyc, so a group may be only a fragment of its pathway.

reaction | equation | compartment | EC | gene rule | PMID
Acetyl-CoA carboxylase | Acetyl-CoA + ATP + Bicarbonate → ADP + H+ + Malonyl CoA + Phosphate | cytosol | 6.4.1.2 | k141_16_107 or k141_16_108 or k141_50_23 or k141_50_24 or k141_54_104 or (k141_16_106 and k141_50_23) or (k141_16_107 and k141_50_24) or (k141_38_16 and k141_50_23) or (k141_50_23 and k141_50_24) or (k141_50_23 and k141_50_25) or (k141_38_16 and k141_50_23 and k141_50_25) | -
Malonyl-CoA-ACP transacylase | Acyl carrier protein + Malonyl CoA ⇌ Coenzyme A + Malonyl-[acyl-carrier protein] | cytosol | 2.3.1.-, 2.3.1.0, 2.3.1.39, 2.3.1.85, 2.3.1.86 | k141_117_32 or (k141_117_32 and k141_95_56) | -
Acyl-CoA dehydrogenase (hexanoyl-CoA) | Flavin adenine dinucleotide oxidized + Hexanoyl-CoA (n-C6:0CoA) ⇌ Flavin adenine dinucleotide reduced + Trans-Hex-2-enoyl-CoA | cytosol | 1.3.99.3 | k141_45_56 | -
3-hydroxyacyl-CoA dehydratase (3-hydroxyhexanoyl-CoA) | (S)-3-Hydroxyhexanoyl-CoA ⇌ H2O + Trans-Hex-2-enoyl-CoA | cytosol | 4.2.1.17, 4.2.1.74 | k141_84_22 | -
Acyl-CoA dehydrogenase (octanoyl-CoA) | Flavin adenine dinucleotide oxidized + Octanoyl-CoA (n-C8:0CoA) ⇌ Flavin adenine dinucleotide reduced + Trans-Oct-2-enoyl-CoA | cytosol | 1.3.3.6, 1.3.8.7, 1.3.8.8, 1.3.99.-, 1.3.99.3 | k141_45_56 | -
3-hydroxyacyl-CoA dehydratase (3-hydroxyoctanoyl-CoA) | (S)-3-Hydroxyoctanoyl-CoA ⇌ H2O + Trans-Oct-2-enoyl-CoA | cytosol | 4.2.1.17, 4.2.1.74 | k141_84_22 | -
Acyl-CoA dehydrogenase (decanoyl-CoA) | Decanoyl-CoA (n-C10:0CoA) + Flavin adenine dinucleotide oxidized ⇌ Trans-Dec-2-enoyl-CoA + Flavin adenine dinucleotide reduced | cytosol | 1.3.99.3 | k141_45_56 | -
3-hydroxyacyl-CoA dehydratase (3-hydroxydecanoyl-CoA) | (S)-3-Hydroxydecanoyl-CoA ⇌ Trans-Dec-2-enoyl-CoA + H2O | cytosol | 4.2.1.17, 4.2.1.74 | k141_84_22 | -
Acyl-CoA dehydrogenase (dodecanoyl-CoA) | Dodecanoyl-CoA (n-C12:0CoA) + Flavin adenine dinucleotide oxidized ⇌ Trans-Dodec-2-enoyl-CoA + Flavin adenine dinucleotide reduced | cytosol | 1.3.3.6, 1.3.8.7, 1.3.8.8, 1.3.99.-, 1.3.99.3 | k141_45_56 | -
3-hydroxyacyl-CoA dehydratase (3-hydroxydodecanoyl-CoA) | (S)-3-Hydroxydodecanoyl-CoA ⇌ Trans-Dodec-2-enoyl-CoA + H2O | cytosol | 4.2.1.17, 4.2.1.74 | k141_84_22 | -
Acyl-CoA dehydrogenase (tetradecanoyl-CoA) | Flavin adenine dinucleotide oxidized + Tetradecanoyl-CoA (n-C14:0CoA) ⇌ Flavin adenine dinucleotide reduced + Trans-Tetradec-2-enoyl-CoA | cytosol | 1.3.3.6, 1.3.8.7, 1.3.8.8, 1.3.8.9, 1.3.99.-, 1.3.99.3 | k141_45_56 | -
3-cis-2-trans-enoyl-CoA isomerase | Tetradecenoyl-CoA (n-C14:1CoA) ⇌ Trans-Tetradec-2-enoyl-CoA | cytosol | 5.3.3.8 | k141_84_22 | -
3-hydroxyacyl-CoA dehydratase (3-hydroxytetradecanoyl-CoA) | (S)-3-Hydroxytetradecanoyl-CoA ⇌ H2O + Trans-Tetradec-2-enoyl-CoA | cytosol | 4.2.1.17, 4.2.1.74 | k141_84_22 | -
Acyl-CoA dehydrogenase (hexadecanoyl-CoA) | Flavin adenine dinucleotide oxidized + Palmitoyl-CoA (n-C16:0CoA) ⇌ Flavin adenine dinucleotide reduced + Trans-Hexadec-2-enoyl-CoA | cytosol | 1.3.3.6, 1.3.8.7, 1.3.8.8, 1.3.8.9, 1.3.99.-, 1.3.99.3 | k141_45_56 | -
3-cis-2-trans-enoyl-CoA isomerase | Hexadecenoyl-CoA (n-C16:1CoA) ⇌ Trans-Hexadec-2-enoyl-CoA | cytosol | 5.3.3.8 | k141_84_22 | -
3-hydroxyacyl-CoA dehydratase (3-hydroxyhexadecanoyl-CoA) | (S)-3-Hydroxyhexadecanoyl-CoA ⇌ H2O + Trans-Hexadec-2-enoyl-CoA | cytosol | 4.2.1.17, 4.2.1.74 | k141_84_22 | -
Acyl-CoA dehydrogenase (octadecanoyl-CoA) | Flavin adenine dinucleotide oxidized + Stearoyl-CoA (n-C18:0CoA) ⇌ Flavin adenine dinucleotide reduced + Trans-Octadec-2-enoyl-CoA | cytosol | - | k141_45_56 | -
3-cis-2-trans-enoyl-CoA isomerase | Octadecenoyl-CoA (n-C18:1CoA) ⇌ Trans-Octadec-2-enoyl-CoA | cytosol | 5.3.3.8 | k141_84_22 | -
3-hydroxyacyl-CoA dehydratase (3-hydroxyoctadecanoyl-CoA) | (S)-3-Hydroxyoctadecanoyl-CoA ⇌ H2O + Trans-Octadec-2-enoyl-CoA | cytosol | 4.2.1.134, 4.2.1.17 | k141_84_22 | -
3-hydroxyacyl-CoA dehydratase (3-hydroxybutanoyl-CoA) | (S)-3-Hydroxybutanoyl-CoA ⇌ Crotonoyl-CoA + H2O | cytosol | 4.2.1.150, 4.2.1.17, 4.2.1.55 | k141_84_22 | -
Acyl-CoA dehydrogenase (butanoyl-CoA) | Crotonoyl-CoA + Flavin adenine dinucleotide reduced → Butanoyl-CoA + Flavin adenine dinucleotide oxidized | cytosol | - | k141_45_56 or k141_45_57 or k141_45_58 | -
Acetyl-CoA C-acyltransferase (butanoyl-CoA) (r) | Acetyl-CoA + Butanoyl-CoA ⇌ 3-Oxohexanoyl-CoA + Coenzyme A | cytosol | 2.3.1.16, 2.3.1.9 | - | -
Acyl-CoA dehydrogenase (butanoyl-CoA) | Butanoyl-CoA + Flavin adenine dinucleotide oxidized → Crotonoyl-CoA + Flavin adenine dinucleotide reduced | cytosol | 1.3.3.6, 1.3.8.1, 1.3.8.7, 1.3.99.-, 1.3.99.3 | k141_45_56 | -
3-hydroxyacyl-CoA dehydrogenase (acetoacetyl-CoA) | (S)-3-Hydroxybutanoyl-CoA + Nicotinamide adenine dinucleotide → Acetoacetyl-CoA + H+ + Nicotinamide adenine dinucleotide - reduced | cytosol | 1.1.1.35 | k141_117_253 | -
3-hydroxyacyl-CoA dehydrogenase (3-oxohexanoyl-CoA) | (S)-3-Hydroxyhexanoyl-CoA + Nicotinamide adenine dinucleotide → 3-Oxohexanoyl-CoA + H+ + Nicotinamide adenine dinucleotide - reduced | cytosol | 1.1.1.211, 1.1.1.35 | k141_117_253 | -
3-hydroxyacyl-CoA dehydrogenase (3-oxooctanoyl-CoA) | (S)-3-Hydroxyoctanoyl-CoA + Nicotinamide adenine dinucleotide → 3-Oxooctanoyl-CoA + H+ + Nicotinamide adenine dinucleotide - reduced | cytosol | 1.1.1.211, 1.1.1.35 | k141_117_253 | -
3-hydroxyacyl-CoA dehydrogenase (3-oxodecanoyl-CoA) | (S)-3-Hydroxydecanoyl-CoA + Nicotinamide adenine dinucleotide → 3-Oxodecanoyl-CoA + H+ + Nicotinamide adenine dinucleotide - reduced | cytosol | 1.1.1.211, 1.1.1.35 | k141_117_253 | -
3-hydroxyacyl-CoA dehydrogenase (3-oxododecanoyl-CoA) | (S)-3-Hydroxydodecanoyl-CoA + Nicotinamide adenine dinucleotide → 3-Oxododecanoyl-CoA + H+ + Nicotinamide adenine dinucleotide - reduced | cytosol | 1.1.1.211, 1.1.1.35 | k141_117_253 | -
3-hydroxyacyl-CoA dehydrogenase (3-oxotetradecanoyl-CoA) | (S)-3-Hydroxytetradecanoyl-CoA + Nicotinamide adenine dinucleotide → 3-Oxotetradecanoyl-CoA + H+ + Nicotinamide adenine dinucleotide - reduced | cytosol | 1.1.1.211, 1.1.1.35 | k141_117_253 | -
Acetyl-CoA C-acyltransferase (3-oxovaleryl-CoA) | Acetyl-CoA + Propanoyl-CoA ⇌ 3-Ocopentanoyl-CoA + Coenzyme A | cytosol | - | - | -
3-hydroxyacyl-CoA dehydrogenase (3-hydroxyacyl-CoA dehydrogenase (3-oxovaleryl-CoA)) | 3-Ocopentanoyl-CoA + H+ + Nicotinamide adenine dinucleotide - reduced ⇌ 3-Hydroxypentoyl-CoA + Nicotinamide adenine dinucleotide | cytosol | - | k141_117_253 | -
3-hydroxyacyl-CoA dehydratase (3-hydroxypentanoyl-CoA) | 3-Hydroxypentoyl-CoA ⇌ H2O + Pent-2-enoyl-CoA | cytosol | - | k141_84_22 | -
3-hydroxyacyl-CoA dehydrogenase (3-oxohexadecanoyl-CoA) | 3-Oxohexadecanoyl-CoA + H+ + Nicotinamide adenine dinucleotide - reduced ⇌ (S)-3-Hydroxyhexadecanoyl-CoA + Nicotinamide adenine dinucleotide | cytosol | 1.1.1.211, 1.1.1.35 | - | -
3-hydroxyacyl-CoA dehydrogenase (3-oxohexadecanoyl-CoA) | (S)-3-Hydroxyhexadecanoyl-CoA + Nicotinamide adenine dinucleotide → 3-Oxohexadecanoyl-CoA + H+ + Nicotinamide adenine dinucleotide - reduced | cytosol | 1.1.1.211, 1.1.1.35 | k141_117_253 | -
3-hydroxyacyl-CoA dehydrogenase (3-oxooctadecanoyl-CoA), peroxisomal | 3-Oxooctadecanoyl-CoA + H+ + Nicotinamide adenine dinucleotide - reduced ⇌ (S)-3-Hydroxyoctadecanoyl-CoA + Nicotinamide adenine dinucleotide | cytosol | 1.1.1.35 | - | -
3-hydroxyacyl-CoA dehydrogenase (3-oxooctadecanoyl-CoA) | (S)-3-Hydroxyoctadecanoyl-CoA + Nicotinamide adenine dinucleotide → 3-Oxooctadecanoyl-CoA + H+ + Nicotinamide adenine dinucleotide - reduced | cytosol | 1.1.1.35 | k141_84_22 | -

Subsystem: Membrane Lipid Metabolism